Organism: Saccharomyces cerevisiae
Category: Metabolite Pathway / Metabolic

## Reactions
1. Adenosine triphosphate [Extracellular Space] + Water [Extracellular Space] + LysoPC(14:0/0:0) [Extracellular Space] + Adenosine triphosphate [Extracellular Space] + Water [Extracellular Space] + LysoPC(16:0/0:0) [Extracellular Space] + Adenosine triphosphate [Extracellular Space] + Water [Extracellular Space] + LysoPC(10:0) [Extracellular Space] + Adenosine triphosphate [Extracellular Space] + Water [Extracellular Space] + LysoPC(16:1(9Z)/0:0) [Extracellular Space] + Adenosine triphosphate [Extracellular Space] + Water [Extracellular Space] + LysoPC(18:0/0:0) [Extracellular Space] + Adenosine triphosphate [Extracellular Space] + Water [Extracellular Space] + LysoPC(18:1(9Z)/0:0) [Extracellular Space] + Adenosine triphosphate [Extracellular Space] + Water [Extracellular Space] + LysoPC(20:4(5Z,8Z,11Z,14Z)/0:0) [Extracellular Space] => Adenosine diphosphate [Cytosol] + Phosphate [Cytosol] + LysoPC(14:0/0:0) [Cytosol] + Adenosine diphosphate [Cytosol] + Phosphate [Cytosol] + LysoPC(16:0/0:0) [Cytosol] + Adenosine diphosphate [Cytosol] + Phosphate [Cytosol] + LysoPC(10:0) [Cytosol] + Adenosine diphosphate [Cytosol] + Phosphate [Cytosol] + LysoPC(16:1(9Z)/0:0) [Cytosol] + Adenosine diphosphate [Cytosol] + Phosphate [Cytosol] + LysoPC(18:0/0:0) [Cytosol] + Adenosine diphosphate [Cytosol] + Phosphate [Cytosol] + LysoPC(18:1(9Z)/0:0) [Cytosol] + Adenosine diphosphate [Cytosol] + Phosphate [Cytosol] + LysoPC(20:4(5Z,8Z,11Z,14Z)/0:0) [Cytosol]; catalysed by Phospholipid-transporting ATPase (DNF2, LEM3, DNF1) in Cell Membrane
2. Water + LysoPC(14:0/0:0) => a carboxylate + Glycerophosphocholine; catalysed by Lysophospholipase NTE1 (NTE1); EC 3.1.1.5
3. Water + Glycerophosphocholine => Hydrogen Ion + Choline + Glycerol 3-phosphate; catalysed by Glycerophosphodiester phosphodiesterase GDE1 (GDE1); EC 3.1.4.46
4. Choline + Adenosine triphosphate => Adenosine diphosphate + Hydrogen Ion + Phosphorylcholine; catalysed by Choline kinase (CKI1); EC 2.7.1.32
5. Cytidine triphosphate + Hydrogen Ion + Phosphorylcholine => CDP-Choline + Pyrophosphate; catalysed by Choline-phosphate cytidylyltransferase (PCT1); EC 2.7.7.15
6. CDP-Choline + DG(16:1(11Z)/16:1(11Z)/0:0) => Cytidine monophosphate + PC(16:1(11Z)/16:1(11Z)) + Hydrogen Ion; catalysed by diacylglycerol cholinephosphotransferase (CPT1)
7. LysoPC(14:0/0:0) => PC(16:1(11Z)/16:1(11Z)); catalysed by Ale1p acyltransferase
8. Adenosine triphosphate [Extracellular Space] + Water [Extracellular Space] + LysoPE(14:0/0:0) [Extracellular Space] + Adenosine triphosphate [Extracellular Space] + Water [Extracellular Space] + LysoPE(16:0/0:0) [Extracellular Space] + Adenosine triphosphate [Extracellular Space] + Water [Extracellular Space] + LysoPE(10:0/0:0) [Extracellular Space] + Adenosine triphosphate [Extracellular Space] + Water [Extracellular Space] + LysoPE(16:1(9Z)/0:0) [Extracellular Space] + Adenosine triphosphate [Extracellular Space] + Water [Extracellular Space] + LysoPE(18:0/0:0) [Extracellular Space] + Adenosine triphosphate [Extracellular Space] + Water [Extracellular Space] + LysoPE(18:1(9Z)/0:0) [Extracellular Space] + Adenosine triphosphate [Extracellular Space] + Water [Extracellular Space] + LysoPE(20:4(5Z,8Z,11Z,14Z)/0:0) [Extracellular Space] => Adenosine diphosphate [Cytosol] + Phosphate [Cytosol] + LysoPE(14:0/0:0) [Cytosol] + Adenosine diphosphate [Cytosol] + Phosphate [Cytosol] + LysoPE(16:0/0:0) [Cytosol] + Adenosine diphosphate [Cytosol] + Phosphate [Cytosol] + LysoPE(10:0/0:0) [Cytosol] + Adenosine diphosphate [Cytosol] + Phosphate [Cytosol] + LysoPE(16:1(9Z)/0:0) [Cytosol] + Adenosine diphosphate [Cytosol] + Phosphate [Cytosol] + LysoPE(18:0/0:0) [Cytosol] + Adenosine diphosphate [Cytosol] + Phosphate [Cytosol] + LysoPE(18:1(9Z)/0:0) [Cytosol] + Adenosine diphosphate [Cytosol] + Phosphate [Cytosol] + LysoPE(20:4(5Z,8Z,11Z,14Z)/0:0) [Cytosol]; catalysed by Phospholipid-transporting ATPase (DNF2, LEM3, DNF1) in Cell Membrane
9. LysoPE(14:0/0:0) => PE(16:1(11Z)/16:1(11Z)); catalysed by Ale1p acyltransferase; in Mitochondrial Inner Membrane
10. PE(16:1(11Z)/16:1(11Z)) + S-Adenosylmethionine => S-Adenosylhomocysteine + Hydrogen Ion + PE-NMe(16:1(11Z)/16:1(11Z)); catalysed by Phosphatidylethanolamine N-methyltransferase (CHO2); EC 2.1.1.17
11. PE-NMe(16:1(11Z)/16:1(11Z)) + S-Adenosylmethionine => S-Adenosylhomocysteine + Hydrogen Ion + PE-NMe2(16:1(11Z)/16:1(11Z)); catalysed by Phosphatidyl-N-methylethanolamine N-methyltransferase (OPI3); EC 2.1.1.17,2.1.1.71
12. PE-NMe2(16:1(11Z)/16:1(11Z)) + S-Adenosylmethionine => PC(16:1(11Z)/16:1(11Z)) + S-Adenosylhomocysteine + Hydrogen Ion; catalysed by Phosphatidyl-N-methylethanolamine N-methyltransferase (OPI3)
13. Lyso-PS(0:0/16:1(11Z)) + Adenosine triphosphate + Water => Adenosine diphosphate + Phosphate + Lyso-PS(0:0/16:1(11Z)); catalysed by Phospholipid-transporting ATPase (DNF2, LEM3, DNF1); in Cell Membrane
14. Lyso-PS(0:0/16:1(11Z)) => PS(16:1(11Z)/16:1(11Z)); catalysed by Ale1p acyltransferase; in Endoplasmic Reticulum Membrane
15. Lyso-PI(16:1(11Z)/0:0) + Adenosine triphosphate + Water => Adenosine diphosphate + Phosphate + Lyso-PI(16:1(11Z)/0:0); catalysed by Phospholipid-transporting ATPase (DNF2, LEM3, DNF1); in Cell Membrane
16. Lyso-PI(16:1(11Z)/0:0) => PI(16:1(11Z)/16:1(11Z)); catalysed by Ale1p acyltransferase; in Endoplasmic Reticulum Membrane
17. Adenosine triphosphate + Water + Lyso-PS(16:1(11Z)/0:0) => Adenosine diphosphate + Phosphate + Lyso-PS(16:1(11Z)/0:0); catalysed by Phospholipid-transporting ATPase (DNF2, LEM3, DNF1); in Cell Membrane
18. 2 Lyso-PS(16:1(11Z)/0:0) => PS(16:1(11Z)/16:1(11Z)); catalysed by Ale1p acyltransferase; in Endoplasmic Reticulum
19. Lyso-PI(0:0/16:1(11Z)) + Adenosine triphosphate + Water => Adenosine diphosphate + Phosphate + Lyso-PI(0:0/16:1(11Z)); catalysed by Phospholipid-transporting ATPase (DNF2, LEM3, DNF1); in Cell Membrane
20. Lyso-PI(0:0/16:1(11Z)) => PI(16:1(11Z)/16:1(11Z)); catalysed by Ale1p acyltransferase; in Endoplasmic Reticulum Membrane

## Proteins
Phosphatidyl-N-methylethanolamine N-methyltransferase (OPI3, P05375); Phosphatidylethanolamine N-methyltransferase (CHO2, P05374); Glycerophosphodiester phosphodiesterase GDE1 (GDE1, Q02979); Phospholipid-transporting ATPase DNF2 (DNF2, Q12675); Phospholipid-transporting ATPase DNF1 (DNF1, P32660); Ale1p acyltransferase; Alkylphosphocholine resistance protein LEM3 (LEM3, P42838); diacylglycerol cholinephosphotransferase (CPT1, P17898); Lysophospholipase NTE1 (NTE1, Q04958); Choline kinase (CKI1, P20485); Choline-phosphate cytidylyltransferase (PCT1, P13259)

## Metabolites
Adenosine diphosphate; Adenosine triphosphate; CDP-Choline; Choline; Cytidine monophosphate; Cytidine triphosphate; DG(16:1(11Z)/16:1(11Z)/0:0); Glycerol 3-phosphate; Glycerophosphocholine; Hydrogen Ion; Lyso-PI(0:0/16:1(11Z)); Lyso-PI(16:1(11Z)/0:0); Lyso-PS(0:0/16:1(11Z)); Lyso-PS(16:1(11Z)/0:0); LysoPC(14:0/0:0); LysoPE(14:0/0:0); PC(16:1(11Z)/16:1(11Z)); PE(16:1(11Z)/16:1(11Z)); PE-NMe(16:1(11Z)/16:1(11Z)); PE-NMe2(16:1(11Z)/16:1(11Z)); PI(16:1(11Z)/16:1(11Z)); PS(16:1(11Z)/16:1(11Z)); Phosphate; Phosphorylcholine; Pyrophosphate; S-Adenosylhomocysteine; S-Adenosylmethionine; Water; a carboxylate

## Description
Lysolipids such as lysophosphatidylethanolamine, lysophosphatidylcholine, lysophosphatidylserine and lysophosphatidylinositol get transported into the cell through a phospholipid ATPase. Once in the cytosol they are incorporated into the ER membrane through a Ale1p transport membrane where phosphatidylcholine is generated.

## References
PMID 17951629, PMID 9169872, PMID 24374639, PMID 16847258, PMID 9169873, PMID 14562106, PMID 14562095, PMID 9169875, PMID 2536698, PMID 9169871

Pathway: Lysolipid Incorporation into ER PC(16:1(11Z)/16:1(11Z)) (SMP0002516, PW002786)